L-lysine fermentation to acetate and butanoate in an organism or community that the file does not name
Subsystem of CA (cumbof/muODE), a genome-scale metabolic model of an organism or community that the file does not name. It holds 4 reactions and 4 genes.

reaction | equation | compartment | EC | gene rule | PMID
rxn00173_c0: acetyl-CoA:phosphate acetyltransferase | Phosphate + Acetyl-CoA <=> CoA + Acetylphosphate | cytosol | 2.3.1.8 | AAVN02000001_1_332 | -
rxn00225_c0: ATP:acetate phosphotransferase | ATP + Acetate <=> ADP + Acetylphosphate | cytosol | 2.7.2.1 | AAVN02000001_1_336 or AAVN02000001_1_337 | -
rxn00985_c0: ATP:propanoate phosphotransferase | ATP + Propionate <=> ADP + Propionyl phosphate | cytosol | 2.7.2.15, 2.7.2.1 | AAVN02000001_1_336 or AAVN02000001_1_337 | -
rxn90001_c0: Butyryl-CoA dehydrogenase (Etf complex) | 2 NADH + 2 Oxidizedferredoxin + Crotonyl-CoA => 2 NAD + Butyryl-CoA + 2 Reducedferredoxin | cytosol | 1.3.1.109 | AAVN02000002_1_30 | -

Genes: AAVN02000001_1_332, AAVN02000001_1_336, AAVN02000001_1_337, AAVN02000002_1_30